model_1 (rafaefarrukh/BSc_Thesis): Lysine biosynthesis
Organism: an organism or community that the file does not name
3 reactions and 2 genes.
The model file names no subsystems; reactions are grouped by the subsystem or pathway that their identifiers have in BiGG, VMH, KEGG or MetaCyc, so a group may be only a fragment of its pathway.

reaction | equation | compartment | EC | gene rule | PMID
L-2,3,4,5-tetrahydrodipicolinate N2-acetyltransferase | Acetyl-CoA + H2O + 2,3,4,5-Tetrahydrodipicolinate <=> CoA + N-Acetyl-L-2-amino-6-oxopimelate | cytosol | 2.3.1.-, 2.3.1.89 | BHNFPM_03739 | -
E N-acetyl-L,L-diaminopimelate aminotransferase | L-Glutamate + N-Acetyl-L-2-amino-6-oxopimelate <=> 2-Oxoglutarate + N6-Acetyl-LL-2,6-diaminoheptanedioate | cytosol | 2.6.1.- | - | -
N-acetyl-L,L-diaminopimelate deacetylase | H2O + N6-Acetyl-LL-2,6-diaminoheptanedioate <=> LL-2,6-Diaminoheptanedioate + Acetate | cytosol | 3.5.1.47 | BHNFPM_03868 | -